Phenylpropanoid biosynthesis in Escherichia coli O104 H4 str C236 11
Subsystem of AGORA2 Escherichia coli O104 H4 str C236 11, a genome-scale metabolic model of Escherichia coli O104 H4 str C236 11, version 2.01. It holds 4 reactions and 2 genes.

- Coniferaldehyde + H2O + NADP+ <-> Ferulate + 2 H+ + NADPH in the cytosol. Coniferyl aldehyde:NADP oxidoreductase, encoded by WP_000173200.1 or EUBG_RS16980.
- Coniferaldehyde + H2O + NAD+ <-> Ferulate + 2 H+ + NADH in the cytosol. Coniferyl aldehyde:NAD oxidoreductase, encoded by WP_000173200.1 or EUBG_RS16980.
- H2O + NADP+ + Sinapaldehyde <-> 2 H+ + NADPH + Sinapate in the cytosol. sinapoyl aldehyde:NADP oxidoreductase, encoded by WP_000173200.1 or EUBG_RS16980.
- H2O + NAD+ + Sinapaldehyde <-> 2 H+ + NADH + Sinapate in the cytosol. sinapoyl aldehyde:NAD oxidoreductase, encoded by WP_000173200.1 or EUBG_RS16980.

Genes: WP_000173200.1, EUBG_RS16980